mannitol cycle in an organism or community that the file does not name
Subsystem of 376_genome (pavan-kumar-s/community_modelling), a genome-scale metabolic model of an organism or community that the file does not name. It holds 4 reactions and 1 gene.

- NAD + D-Mannitol <=> H+ + NADH + D-Fructose in the cytosol. D-Mannitol:NAD+ 2-oxidoreductase (EC 1.1.1.67), encoded by NODE_2_668663_667458.
- ATP + D-Fructose => H+ + ADP + D-fructose-6-phosphate in the cytosol. ATP:D-fructose 6-phosphotransferase (EC 2.7.1.4), no gene assigned.
- ATP + D-Fructose => H+ + ADP + 6-O-phosphonato-beta-D-fructofuranose in the cytosol. ATP:D-fructose 6-phosphotransferase (EC 2.7.1.4), no gene assigned.
- ATP + FRUCTOSE => H+ + ADP + 6-O-phosphonato-beta-D-fructofuranose in the cytosol. ATP:D-fructose 6-phosphotransferase (EC 2.7.1.4), no gene assigned.